One subsystem of mbry_add_from_modelseed_4.xml_gapfill_model (xinlia/BuildGEM), a genome-scale metabolic model of an organism or community that the file does not name: 5 reactions.
The model file names no subsystems; reactions are grouped by the subsystem or pathway that their identifiers have in BiGG, VMH, KEGG or MetaCyc, so a group may be only a fragment of its pathway.

reaction | equation | compartment | EC | gene rule | PMID
RXN-5341 | Linamarin + H2O → Acetone cyanhydrin + beta-D-Glucose | cytosol | 3.2.1.21 | - | -
RXN-9674 | Lotaustralin + H2O → (2R)-2-Hydroxy-2-methylbutanenitrile + beta-D-Glucose | cytosol | 3.2.1.21 | - | -
RXN-9588 | Dhurrin + H2O → (S)-4-Hydroxymandelonitrile + beta-D-Glucose | cytosol | 3.2.1.- | - | -
(R)-Prunasin beta-D-glucohydrolase | (R)-Prunasin + H2O → D-Glucose + Mandelonitrile | cytosol | 3.2.1.118 | - | -
amygdalin beta-glucosidase | D-Glucose + (R)-Prunasin → (R)-Amygdalin + H2O | cytosol | 3.2.1.117 | - | -

Subsystem: Cyanoamino acid metabolism